Cardiolipin Biosynthesis CL(18:4(6Z,9Z,12Z,15Z)/18:4(6Z,9Z,12Z,15Z)/20:4(5Z,8Z,11Z,14Z)/16:0) (SMP0660733)

Organism: Rattus norvegicus
Category: Metabolite Pathway / Metabolic

Summary
Cardiolipin (CL) is an important component of the inner mitochondrial membrane where it constitutes about 20% of the total lipid composition. It is essential for the optimal function of numerous enzymes that are involved in mitochondrial energy metabolism (Wikipedia). Cardiolipin biosynthesis occurs mainly in the mitochondria, but there also exists an alternative synthesis route for CDP-diacylglycerol that takes place in the endoplasmic reticulum. This second route may supplement this pathway. All membrane-localized enzymes are coloured dark green in the image. First, dihydroxyacetone phosphate (or glycerone phosphate) from glycolysis is used by the cytosolic enzyme glycerol-3-phosphate dehydrogenase [NAD(+)] to synthesize sn-glycerol 3-phosphate. Second, the mitochondrial outer membrane enzyme glycerol-3-phosphate acyltransferase esterifies an acyl-group to the sn-1 position of sn-glycerol 3-phosphate to form 1-acyl-sn-glycerol 3-phosphate (lysophosphatidic acid or LPA). Third, the enzyme 1-acyl-sn-glycerol-3-phosphate acyltransferase converts LPA into phosphatidic acid (PA or 1,2-diacyl-sn-glycerol 3-phosphate) by esterifying an acyl-group to the sn-2 position of the glycerol backbone. PA is then transferred to the inner mitochondrial membrane to continue cardiolipin synthesis. Fourth, magnesium-dependent phosphatidate cytidylyltransferase catalyzes the conversion of PA into CDP-diacylglycerol. Fifth, CDP-diacylglycerol--glycerol-3-phosphate 3-phosphatidyltransferase synthesizes phosphatidylglycerophosphate (PGP). Sixth, phosphatidylglycerophosphatase and protein-tyrosine phosphatase dephosphorylates PGP to form phosphatidylglycerol (PG). Last, cardiolipin synthase catalyzes the synthesis of cardiolipin by transferring a phosphatidyl group from a second CDP-diacylglycerol to PG. It requires a divalent metal cation cofactor.

References
PMID 15057822, PMID 22673903, PMID 15489334, PMID 15632090